One subsystem of Path2Models BMID000000141794, a genome-scale metabolic model of Halanaerobium sp. (strain sapolanicus): 4 reactions and 5 genes.
The model assigns no subsystems; reactions are grouped by the KEGG pathway of their KEGG reaction, so a group may be only a fragment of its pathway. Arrows are two-way because the pipeline did not curate directions.

1. (S)-3-Hydroxybutanoyl-CoA hydro-lyase, EC 4.2.1.-, 4.2.1.116, 4.2.1.17, 4.2.1.55
   H2O + crotonoyl-CoA(4-) <-> (S)-3-hydroxybutanoyl-CoA(4-)  (intracellular)
   Genes: Halsa_0382 or MetaCyc_GHYV_391_MONOMER

2. Indole-3-acetamide amidohydrolase, EC 3.5.1.4
   H2O + indole-3-acetamide <-> NH4(+) + indole-3-acetate  (intracellular)
   Genes: MetaCyc_GHYV_1876_MONOMER

3. 3-Indoleacetonitrile aminohydrolase, EC 3.5.5.1
   H(+) + indole-3-acetonitrile + 2 H2O <-> H(+) + NH4(+) + indole-3-acetate  (intracellular)
   Genes: MetaCyc_GHYV_313_MONOMER or MetaCyc_GHYV_2248_MONOMER

4. R04293
   H2O + quinolinate(2-) <-> cis,cis-2-amino-3-(3-oxoprop-1-enyl)but-2-enedioate  (intracellular)

Genes: Halsa_0382, MetaCyc_GHYV_391_MONOMER, MetaCyc_GHYV_1876_MONOMER, MetaCyc_GHYV_313_MONOMER, MetaCyc_GHYV_2248_MONOMER

Subsystem: Tryptophan metabolism